Fatty acid biosynthesis in Rhizobium leguminosarum bv. trifolii (strain WSM2304)
Subsystem of Path2Models BMID000000140378, a genome-scale metabolic model of Rhizobium leguminosarum bv. trifolii (strain WSM2304). It holds 45 reactions and 29 genes.
The model assigns no subsystems; reactions are grouped by the KEGG pathway of their KEGG reaction, so a group may be only a fragment of its pathway. Arrows are two-way because the pipeline did not curate directions.

1. R07765 (MNXR1839_i), EC 1.3.1.93
   H(+) + NADH(2-) + (2E)-Octadecenoyl-[acp] <=> Octadecanoyl-[acyl-carrier protein] + NAD(+)  (intracellular)
   Genes: Rleg2_0591 or Rleg2_4058

2. Acyl-[acyl-carrier-protein],hydrogen-donor:oxygen oxidoreductase (MNXR59480_i), EC 1.14.19.2
   Oleoyl-[acyl-carrier protein] + 2 H2O + an oxidized electron acceptor <=> Octadecanoyl-[acyl-carrier protein] + AH2 + dioxygen  (intracellular)
   Genes: Rleg2_0069

3. Hexadecanoyl-[acyl-carrier protein]:malonyl-CoA C-acyltransferase(decarboxylating, oxoacyl- and enoyl-reducing) (MNXR1835_i), EC 1.3.1.9, 2.3.1.86
   H(+) + NADH(2-) + trans-Hexadec-2-enoyl-[acp] <=> NAD(+) + palmitoyl-[acyl-carrier protein]  (intracellular)
   Genes: Rleg2_0591 or Rleg2_4058

4. R07762 (MNXR36453_i), EC 2.3.1.179, 2.3.1.199, 2.3.1.41
   CO(2) + 3-Oxostearoyl-[acp] + holo-[acyl-carrier protein] <=> carboxyacetyl-[acyl-carrier protein] + palmitoyl-[acyl-carrier protein]  (intracellular)
   Genes: Rleg2_1059 or Rleg2_1755 or Rleg2_2114 or Rleg2_2115 or Rleg2_4057

5. Hexadecanoyl-[acyl-carrier protein:malonyl-CoA C-acyltransferase(decarboxylating, oxoacyl- and enoyl-reducing and thioester-hydrolysing) (MNXR1836_i), EC 1.3.1.10, 2.3.1.85
   H(+) + trans-Hexadec-2-enoyl-[acp] + NADPH <=> NADP(+) + palmitoyl-[acyl-carrier protein]  (intracellular)
   Genes: Rleg2_0591 or Rleg2_4058

6. R07763 (MNXR192_i), EC 1.1.1.100
   H(+) + 3-Oxostearoyl-[acp] + NADPH <=> 3-Hydroxyoctadecanoyl-[acp] + NADP(+)  (intracellular)
   Genes: Rleg2_0719 or Rleg2_0941 or Rleg2_1057 or Rleg2_3099 or Rleg2_3641 or Rleg2_5878 or Rleg2_6280

7. R07764 (MNXR148_i), EC 4.2.1.134
   H2O + (2E)-Octadecenoyl-[acp] <=> 3-Hydroxyoctadecanoyl-[acp]  (intracellular)
   Genes: Rleg2_1592 or Rleg2_2116

8. (3R)-3-Hydroxypalmitoyl-[acyl-carrier-protein]:NADP+ oxidoreductase (MNXR190_i), EC 1.1.1.100, 2.3.1.85, 2.3.1.86
   H(+) + 3-oxopalmitoyl-[acyl-carrier protein] + NADPH <=> (3R)-3-Hydroxypalmitoyl-[acyl-carrier protein] + NADP(+)  (intracellular)
   Genes: Rleg2_0719 or Rleg2_0941 or Rleg2_1057 or Rleg2_3099 or Rleg2_3641 or Rleg2_5878 or Rleg2_6280

9. (3R)-3-Hydroxypalmitoyl-[acyl-carrier-protein] hydro-lyase (MNXR146_i), EC 2.3.1.85, 2.3.1.86, 4.2.1.59, 4.2.1.61
   H2O + trans-Hexadec-2-enoyl-[acp] <=> (3R)-3-Hydroxypalmitoyl-[acyl-carrier protein]  (intracellular)
   Genes: Rleg2_1592 or Rleg2_2116 or Rleg2_4056

10. (3R)-3-Hydroxytetradecanoyl-[acyl-carrier-protein]:NADP+ oxidoreductase (MNXR188_i), EC 1.1.1.100, 2.3.1.85, 2.3.1.86
   H(+) + 3-Oxotetradecanoyl-[acp] + NADPH <=> (3R)-3-Hydroxytetradecanoyl-[acyl-carrier protein] + NADP(+)  (intracellular)
   Genes: Rleg2_0719 or Rleg2_0941 or Rleg2_1057 or Rleg2_3099 or Rleg2_3641 or Rleg2_5878 or Rleg2_6280

11. (3R)-3-Hydroxypalmitoyl-[acyl-carrier-protein] hydro-lyase (MNXR144_i), EC 2.3.1.85, 2.3.1.86, 4.2.1.59, 4.2.1.61
   H2O + trans-Tetradec-2-enoyl-[acp] <=> (3R)-3-Hydroxytetradecanoyl-[acyl-carrier protein]  (intracellular)
   Genes: Rleg2_1592 or Rleg2_2116 or Rleg2_4056

12. (3R)-3-Hydroxydodecanoyl-[acyl-carrier-protein]:NADP+ oxidoreductase (MNXR186_i), EC 1.1.1.100, 2.3.1.85, 2.3.1.86
   H(+) + 3-Oxododecanoyl-[acp] + NADPH <=> (R)-3-Hydroxydodecanoyl-[acp] + NADP(+)  (intracellular)
   Genes: Rleg2_0719 or Rleg2_0941 or Rleg2_1057 or Rleg2_3099 or Rleg2_3641 or Rleg2_5878 or Rleg2_6280

13. (3R)-3-Hydroxybutanoyl-[acyl-carrier-protein] hydro-lyase (MNXR142_i), EC 2.3.1.85, 2.3.1.86, 4.2.1.58, 4.2.1.59, 4.2.1.60, 4.2.1.61
   H2O + trans-Dodec-2-enoyl-[acp] <=> (R)-3-Hydroxydodecanoyl-[acp]  (intracellular)
   Genes: Rleg2_1592 or Rleg2_2116 or Rleg2_4056

14. (3R)-3-Hydroxydecanoyl-[acyl-carrier-protein]:NADP+ oxidoreductase (MNXR185_i), EC 1.1.1.100, 2.3.1.85, 2.3.1.86
   H(+) + 3-Oxodecanoyl-[acp] + NADPH <=> (3R)-3-Hydroxydecanoyl-[acyl-carrier protein] + NADP(+)  (intracellular)
   Genes: Rleg2_0719 or Rleg2_0941 or Rleg2_1057 or Rleg2_3099 or Rleg2_3641 or Rleg2_5878 or Rleg2_6280

15. (3R)-3-Hydroxybutanoyl-[acyl-carrier-protein] hydro-lyase (MNXR141_i), EC 2.3.1.85, 2.3.1.86, 4.2.1.58, 4.2.1.59, 4.2.1.60, 4.2.1.61
   H2O + trans-Dec-2-enoyl-[acp] <=> (3R)-3-Hydroxydecanoyl-[acyl-carrier protein]  (intracellular)
   Genes: Rleg2_1592 or Rleg2_2116 or Rleg2_4056

16. (3R)-3-Hydroxyoctanoyl-[acyl-carrier-protein]:NADP+ oxidoreductase (MNXR196_i), EC 1.1.1.100, 2.3.1.85, 2.3.1.86
   H(+) + 3-Oxooctanoyl-[acp] + NADPH <=> (3R)-3-Hydroxyoctanoyl-[acyl-carrier protein] + NADP(+)  (intracellular)
   Genes: Rleg2_0719 or Rleg2_0941 or Rleg2_1057 or Rleg2_3099 or Rleg2_3641 or Rleg2_5878 or Rleg2_6280

17. (3R)-3-Hydroxybutanoyl-[acyl-carrier-protein] hydro-lyase (MNXR152_i), EC 2.3.1.85, 2.3.1.86, 4.2.1.58, 4.2.1.59, 4.2.1.61
   H2O + trans-Oct-2-enoyl-[acp] <=> (3R)-3-Hydroxyoctanoyl-[acyl-carrier protein]  (intracellular)
   Genes: Rleg2_1592 or Rleg2_2116 or Rleg2_4056

18. (3R)-3-Hydroxyhexanoyl-[acyl-carrier-protein]:NADP+ oxidoreductase (MNXR195_i), EC 1.1.1.100, 2.3.1.85, 2.3.1.86
   H(+) + 3-Oxohexanoyl-[acp] + NADPH <=> (R)-3-Hydroxyhexanoyl-[acp] + NADP(+)  (intracellular)
   Genes: Rleg2_0719 or Rleg2_0941 or Rleg2_1057 or Rleg2_3099 or Rleg2_3641 or Rleg2_5878 or Rleg2_6280

19. (3R)-3-Hydroxybutanoyl-[acyl-carrier-protein] hydro-lyase (MNXR151_i), EC 2.3.1.85, 2.3.1.86, 4.2.1.58, 4.2.1.59
   H2O + trans-Hex-2-enoyl-[acp] <=> (R)-3-Hydroxyhexanoyl-[acp]  (intracellular)
   Genes: Rleg2_1592 or Rleg2_2116 or Rleg2_4056

20. (3R)-3-Hydroxybutanoyl-[acyl-carrier protein]:NADP+ oxidoreductase (MNXR15709_i), EC 1.1.1.100, 2.3.1.85, 2.3.1.86
   H(+) + acetoacetyl-[acyl-carrier protein] + NADPH <=> NADP(+) + (3R)-3-Hydroxybutanoyl-[acyl-carrier protein]  (intracellular)
   Genes: Rleg2_0719 or Rleg2_0941 or Rleg2_1057 or Rleg2_3099 or Rleg2_3641 or Rleg2_5878 or Rleg2_6280

21. (3R)-3-Hydroxybutanoyl-[acyl-carrier-protein] hydro-lyase (MNXR7646_i), EC 4.2.1.58, 4.2.1.59
   H2O + But-2-enoyl-[acyl-carrier protein] <=> (3R)-3-Hydroxybutanoyl-[acyl-carrier protein]  (intracellular)
   Genes: Rleg2_1592 or Rleg2_2116 or Rleg2_4056

22. Tetradecanoyl-[acyl-carrier protein]:malonyl-CoA C-acyltransferase(decarboxylating, oxoacyl- and enoyl-reducing and thioester-hydrolysing) (MNXR1832_i), EC 1.3.1.10, 2.3.1.85
   H(+) + trans-Tetradec-2-enoyl-[acp] + NADPH <=> NADP(+) + myristoyl-[acyl-carrier protein]  (intracellular)
   Genes: Rleg2_0591 or Rleg2_4058

23. Tetradecanoyl-[acyl-carrier protein]:malonyl-[acyl-carrier-protein] C-acyltransferase (decarboxylating) (MNXR36129_i), EC 2.3.1.179, 2.3.1.180, 2.3.1.41, 2.3.1.85, 2.3.1.86
   CO(2) + 3-oxopalmitoyl-[acyl-carrier protein] + holo-[acyl-carrier protein] <=> carboxyacetyl-[acyl-carrier protein] + myristoyl-[acyl-carrier protein]  (intracellular)
   Genes: Rleg2_1059 or Rleg2_1755 or Rleg2_2114 or Rleg2_2115 or Rleg2_4057

24. Acyl-[acyl-carrier-protein]:malonyl-[acyl-carrier-protein] C-acyltransferase (decarboxylating) (MNXR36022_i), EC 2.3.1.179, 2.3.1.180, 2.3.1.41, 2.3.1.85, 2.3.1.86
   acetyl-[acyl-carrier protein] + carboxyacetyl-[acyl-carrier protein] <=> acetoacetyl-[acyl-carrier protein] + CO(2) + holo-[acyl-carrier protein]  (intracellular)
   Genes: Rleg2_1197 or Rleg2_4057 or Rleg2_1059 or Rleg2_1755 or Rleg2_2114 or Rleg2_2115

25. acetyl-CoA:[acyl-carrier-protein] S-acetyltransferase (MNXR35617_i), EC 2.3.1.179, 2.3.1.180, 2.3.1.38, 2.3.1.41, 2.3.1.85, 2.3.1.86
   CoA + acetyl-[acyl-carrier protein] <=> acetyl-CoA(4-) + holo-[acyl-carrier protein]  (intracellular)
   Genes: Rleg2_1197

26. dodecanoyl-[acyl-carrier-protein]:malonyl-[acyl-carrier-protein] C-acyltransferase (decarboxylating) (MNXR54913_i), EC 2.3.1.179, 2.3.1.180, 2.3.1.41, 2.3.1.85, 2.3.1.86
   CO(2) + 3-Oxotetradecanoyl-[acp] + holo-[acyl-carrier protein] <=> carboxyacetyl-[acyl-carrier protein] + a dodecanoyl-[acp]  (intracellular)
   Genes: Rleg2_1059 or Rleg2_1755 or Rleg2_2114 or Rleg2_2115 or Rleg2_4057

27. Dodecanoyl-[acyl-carrier protein]:malonyl-CoA C-acyltransferase(decarboxylating, oxoacyl- and enoyl-reducing) (MNXR55308_i), EC 1.3.1.9, 2.3.1.86
   H(+) + NADH(2-) + trans-Dodec-2-enoyl-[acp] <=> a dodecanoyl-[acp] + NAD(+)  (intracellular)
   Genes: Rleg2_0591 or Rleg2_4058

28. Dodecanoyl-[acyl-carrier protein]: malonyl-CoA C-acyltransferase(decarboxylating, oxoacyl- and enoyl-reducing and thioester-hydrolysing) (MNXR55309_i), EC 1.3.1.10, 2.3.1.85
   H(+) + trans-Dodec-2-enoyl-[acp] + NADPH <=> NADP(+) + a dodecanoyl-[acp]  (intracellular)
   Genes: Rleg2_0591 or Rleg2_4058

29. Dodecanoyl-[acyl-carrier-protein] hydrolase (MNXR36855_i), EC 3.1.2.14, 3.1.2.21
   H2O + a dodecanoyl-[acp] <=> H(+) + laurate + holo-[acyl-carrier protein]  (intracellular)

30. Decanoyl-[acyl-carrier protein]:malonyl-[acyl-carrier-protein] C-acyltransferase (decarboxylating) (MNXR36128_i), EC 2.3.1.179, 2.3.1.180, 2.3.1.41, 2.3.1.85, 2.3.1.86
   CO(2) + 3-Oxododecanoyl-[acp] + holo-[acyl-carrier protein] <=> decanoyl-[acyl-carrier protein] + carboxyacetyl-[acyl-carrier protein]  (intracellular)
   Genes: Rleg2_1059 or Rleg2_1755 or Rleg2_2114 or Rleg2_2115 or Rleg2_4057

31. Decanoyl-[acyl-carrier protein]:malonyl-CoA C-acyltransferase(decarboxylating, oxoacyl- and enoyl-reducing) (MNXR1825_i), EC 1.3.1.9, 2.3.1.86
   H(+) + NADH(2-) + trans-Dec-2-enoyl-[acp] <=> decanoyl-[acyl-carrier protein] + NAD(+)  (intracellular)
   Genes: Rleg2_0591 or Rleg2_4058

32. Decanoyl-[acyl-carrier protein]:malonyl-CoA C-acyltransferase(decarboxylating, oxoacyl- and enoyl-reducing and thioester-hydrolysing) (MNXR1826_i), EC 1.3.1.10, 2.3.1.85
   H(+) + trans-Dec-2-enoyl-[acp] + NADPH <=> decanoyl-[acyl-carrier protein] + NADP(+)  (intracellular)
   Genes: Rleg2_0591 or Rleg2_4058

33. Octanoyl-[acyl-carrier protein]:malonyl-CoA C-acyltransferase(decarboxylating, oxoacyl- and enoyl-reducing and thioester-hydrolysing) (MNXR1848_i), EC 1.3.1.10, 2.3.1.85
   H(+) + trans-Oct-2-enoyl-[acp] + NADPH <=> NADP(+) + octanoyl-[acyl-carrier protein]  (intracellular)
   Genes: Rleg2_0591 or Rleg2_4058

34. Hexanoyl-[acyl-carrier protein]:oxoacyl- and enoyl-reducing and thioester-hydrolysing) (MNXR1846_i), EC 1.3.1.10, 2.3.1.85
   H(+) + trans-Hex-2-enoyl-[acp] + NADPH <=> Hexanoyl-[acp] + NADP(+)  (intracellular)
   Genes: Rleg2_0591 or Rleg2_4058

35. hexanoyl-[acyl-carrier protein]:malonyl-[acyl-carrier-protein] C-acyltransferase (decarboxylating) (MNXR36126_i), EC 2.3.1.179, 2.3.1.180, 2.3.1.41, 2.3.1.85, 2.3.1.86
   CO(2) + 3-Oxooctanoyl-[acp] + holo-[acyl-carrier protein] <=> carboxyacetyl-[acyl-carrier protein] + Hexanoyl-[acp]  (intracellular)
   Genes: Rleg2_1059 or Rleg2_1755 or Rleg2_2114 or Rleg2_2115 or Rleg2_4057

36. Hexanoyl-[acyl-carrier protein]:malonyl-CoA C-acyltransferase(decarboxylating, oxoacyl- and enoyl-reducing) (MNXR1845_i), EC 1.3.1.9, 2.3.1.86
   H(+) + NADH(2-) + trans-Hex-2-enoyl-[acp] <=> Hexanoyl-[acp] + NAD(+)  (intracellular)
   Genes: Rleg2_0591 or Rleg2_4058

37. Tetradecanoyl-[acyl-carrier protein]:malonyl-CoA C-acyltransferase(decarboxylating, oxoacyl- and enoyl-reducing) (MNXR1831_i), EC 1.3.1.9, 2.3.1.86
   H(+) + NADH(2-) + trans-Tetradec-2-enoyl-[acp] <=> myristoyl-[acyl-carrier protein] + NAD(+)  (intracellular)
   Genes: Rleg2_0591 or Rleg2_4058

38. Octanoyl-[acyl-carrier protein]:malonyl-CoA C-acyltransferase(decarboxylating, oxoacyl- and enoyl-reducing) (MNXR1847_i), EC 1.3.1.9, 2.3.1.86
   H(+) + NADH(2-) + trans-Oct-2-enoyl-[acp] <=> NAD(+) + octanoyl-[acyl-carrier protein]  (intracellular)
   Genes: Rleg2_0591 or Rleg2_4058

39. Butyryl-[acyl-carrier protein]:malonyl-CoA C-acyltransferase(decarboxylating, oxoacyl- and enoyl-reducing) (MNXR1843_i), EC 1.3.1.9, 2.3.1.86
   H(+) + NADH(2-) + But-2-enoyl-[acyl-carrier protein] <=> Butyryl-[acp] + NAD(+)  (intracellular)
   Genes: Rleg2_0591 or Rleg2_4058

40. butyryl-[acyl-carrier protein]:malonyl-[acyl-carrier-protein] C-acyltransferase (decarboxylating) (MNXR36125_i), EC 2.3.1.179, 2.3.1.180, 2.3.1.41, 2.3.1.85, 2.3.1.86
   CO(2) + 3-Oxohexanoyl-[acp] + holo-[acyl-carrier protein] <=> carboxyacetyl-[acyl-carrier protein] + Butyryl-[acp]  (intracellular)
   Genes: Rleg2_1059 or Rleg2_1755 or Rleg2_2114 or Rleg2_2115 or Rleg2_4057

41. Butyryl-[acyl-carrier protein]:malonyl-CoA C-acyltransferase(decarboxylating, oxoacyl- and enoyl-reducing and thioester-hydrolysing) (MNXR1844_i), EC 1.3.1.10
   H(+) + But-2-enoyl-[acyl-carrier protein] + NADPH <=> Butyryl-[acp] + NADP(+)  (intracellular)
   Genes: Rleg2_0591 or Rleg2_4058

42. Octanoyl-[acyl-carrier protein]:malonyl-[acyl-carrier-protein] C-acyltransferase (decarboxylating) (MNXR36127_i), EC 2.3.1.179, 2.3.1.180, 2.3.1.41, 2.3.1.85, 2.3.1.86
   CO(2) + 3-Oxodecanoyl-[acp] + holo-[acyl-carrier protein] <=> carboxyacetyl-[acyl-carrier protein] + octanoyl-[acyl-carrier protein]  (intracellular)
   Genes: Rleg2_1059 or Rleg2_1755 or Rleg2_2114 or Rleg2_2115 or Rleg2_4057

43. Malonyl-CoA:[acyl-carrier-protein] S-malonyltransferase (MNXR35619_i), EC 2.3.1.0, 2.3.1.39, 2.3.1.85, 2.3.1.86
   CoA + carboxyacetyl-[acyl-carrier protein] <=> malonyl-CoA(5-) + holo-[acyl-carrier protein]  (intracellular)
   Genes: Rleg2_1056

44. Acetyl-CoA:carbon-dioxide ligase (ADP-forming) (MNXR358_i), EC 6.4.1.2
   H(+) + malonyl-CoA(5-) + ADP + phosphate <=> acetyl-CoA(4-) + ATP + bicarbonate  (intracellular)
   Genes: Rleg2_1536 or Rleg2_1537 or Rleg2_3599 or Rleg2_3956 or Rleg2_4556 or Rleg2_4557

45. Palmitate:CoA ligase (AMP-forming) (MNXR2003_i), EC 6.2.1.12, 6.2.1.3
   diphosphate(3-) + AMP + palmitoyl-CoA <=> palmitate + CoA + ATP  (intracellular)
   Genes: Rleg2_0138 or MetaCyc_GJB3_6145_MONOMER or MetaCyc_GJB3_139_MONOMER

Genes: Rleg2_0591, Rleg2_4058, Rleg2_1592, Rleg2_2116, Rleg2_1059, Rleg2_1755, Rleg2_2114, Rleg2_2115, Rleg2_4057, Rleg2_0719, Rleg2_0941, Rleg2_1057, Rleg2_3099, Rleg2_3641, Rleg2_5878, Rleg2_6280, Rleg2_1197, Rleg2_4056, Rleg2_1056, Rleg2_0138, MetaCyc_GJB3_6145_MONOMER, MetaCyc_GJB3_139_MONOMER, Rleg2_1536, Rleg2_1537, Rleg2_3599, Rleg2_3956, Rleg2_4556, Rleg2_4557, Rleg2_0069